One subsystem of KBase model GCF_000012905.2, a genome-scale metabolic model of Cereibacter sphaeroides 2.4.1: 3 reactions and 1 gene.
The model file names no subsystems; reactions are grouped by the subsystem or pathway that their identifiers have in BiGG, VMH, KEGG or MetaCyc, so a group may be only a fragment of its pathway.

1. salicylate,NADH:oxygen oxidoreductase (1-hydroxylating,decarboxylating), EC 1.14.13.1
   NADH + O2 + 2 H+ + 3-Methylsalicylate → H2O + NAD + CO2 + 3-Methylcatechol  (cytosol)
   Genes: RSP_2656

2. salicylate,NADH:oxygen oxidoreductase (1-hydroxylating,decarboxylating), EC 1.14.13.1
   NADH + O2 + 2 H+ + m-Cresotic acid → H2O + NAD + CO2 + 4-Methylcatechol  (cytosol)
   Genes: RSP_2656

3. salicylate,NADH:oxygen oxidoreductase (1-hydroxylating,decarboxylating), EC 1.14.13.1
   NADH + O2 + 2 H+ + 4-Hydroxymethylsalicylate → H2O + NAD + CO2 + 4-Hydroxymethylcatechol  (cytosol)
   Genes: RSP_2656

Subsystem: Naphthalene degradation